One subsystem of AGORA2 Cronobacter sakazakii 2151, a genome-scale metabolic model of Cronobacter sakazakii 2151, version 2.01: 9 reactions and 19 genes.

1. alpha-L-fucoside fucohydrolase
   alpha-L-Fucoside + H2O <-> L-fucose + alcohol  (cytosol)
   Genes: WP_004386946.1 or UOI_RS0111490

2. CMP-N-acetylneuraminate:alpha-N-acetylneuraminyl-2,3-beta-D-galactoside alpha-2,8-N-acetylneuraminyltransferase
   CMP-N-acetyl-beta-neuraminate(2-) + alpha-N-acetylneuraminosyl-(2->3)-beta-D-galactosyl-(1->4)-beta-D-glucosylceramide(1-) <-> CMP + GD3 + H+  (cytosol)
   Genes: WP_004387748.1 or UOI_RS0107100

3. CMP-N-acetylneuraminate:alpha-N-acetylneuraminyl-2,3-beta-D-galactoside alpha-2,8-N-acetylneuraminyltransferase
   alpha-N-Acetylneuraminyl-2,3-beta-D-galactosyl-R + CMP-N-acetyl-beta-neuraminate(2-) <-> alpha-N-Acetylneuraminyl-2,8-alpha-N-acetylneuraminyl-2,3-beta-D- galactosyl-R + CMP + H+  (cytosol)
   Genes: UOI_RS0107100 or WP_004387748.1

4. Acylneuraminyl hydrolase
   N-acetylneuraminate + GT1b <-> GQ1 + H2O  (cytosol)
   Genes: UOI_RS0117800 or UOI_RS0111135 or WP_004385939.1 or WP_015386773.1 or bglX [WP_004387798.1] or UOI_RS0108630 or WP_007849602.1

5. Acylneuraminyl hydrolase
   N-acetylneuraminate + D-galactosyl-N-acylsphingosine + H+ <-> N-Acetylneuraminyl-Galactosylceramide + H2O  (cytosol)
   Genes: WP_007849602.1 or UOI_RS0108630 or bglX [WP_004387798.1] or WP_004385939.1 or WP_015386773.1 or UOI_RS0117800 or UOI_RS0111135

6. beta-L-galactose-1-phosphate phosphohydrolase
   D-galactopyranose 1-phosphate + H2O <-> L-Galactose + phosphate  (cytosol)
   Genes: otsB [WP_007850904.1]

7. Dolichyl-beta-D-mannosyl-phosphate dolichylphosphohydrolase
   Dolichyl phosphate D-mannose, human liver homolog + 10 H2O <-> dolichyl phosphate(2-) + 10 H+ + 10 D-Mannose  (cytosol)
   Genes: WP_004387638.1

8. D-Galactosyl-N-acetyl-D-galactosaminyl-(N-acetylneuraminyl)-D- galactosyl-D-glucosylceramide galactohydrolase
   ganglioside GM1 + H2O <-> N-Acetyl-D-galactosaminyl-1,4-beta-N-acetylneuraminyl-2,3-alpha-D- galactosyl-1,4-beta-D-glucosylceramide + D-Galactose  (cytosol)
   Genes: WP_004387101.1 or UOI_RS0120005 or UOI_RS0106605 or UOI_RS0105035

9. UDP-alpha-D-galactose:D-galactosyl-(1->4)-beta-D-glucosyl-R 3-beta-galactosyltransferase
   D-Galactosyl-1,4-beta-D-glucosyl-R + UDP-D-galactose(2-) <-> D-Galactosyl-1,3-beta-D-galactosyl-1,4-beta-D-glucosyl-R + H+ + UDP  (cytosol)
   Genes: UOI_RS0106225 or WP_004386125.1

Subsystem: N-glycan degradation